A KEGG organism pathway
Organism: Klebsiella michiganensis HKOPL1 (Prokaryotes > Bacteria > Enterobacteria > Klebsiella)
The steps and any description are KEGG's general ones. This genome's genes are matched to them by orthology.

Reaction sequence 1:
(1) 5-Phospho-alpha-D-ribose 1-diphosphate <=> 1-(5-Phospho-D-ribosyl)-ATP. 1-(5-Phospho-D-ribosyl)-ATP + Diphosphate <=> ATP + 5-Phospho-alpha-D-ribose 1-diphosphate (R01071, EC 2.4.2.17). Catalysed by ATP phosphoribosyltransferase: hisG (J415_12565).
(2) 1-(5-Phospho-D-ribosyl)-ATP => Phosphoribosyl-AMP. 1-(5-Phospho-D-ribosyl)-ATP + H2O <=> Phosphoribosyl-AMP + Diphosphate (R04035, EC 3.6.1.31). Catalysed by phosphoribosyl-AMP cyclohydrolase / phosphoribosyl-ATP pyrophosphohydrolase: J415_12530.
(3) Phosphoribosyl-AMP => 5-(5-Phospho-D-ribosylaminoformimino)-1-(5-phosphoribosyl)-imidazole-4-carboxamide. Phosphoribosyl-AMP + H2O <=> 5-(5-Phospho-D-ribosylaminoformimino)-1-(5-phosphoribosyl)-imidazole-4-carboxamide (R04037, EC 3.5.4.19). Catalysed by phosphoribosyl-AMP cyclohydrolase / phosphoribosyl-ATP pyrophosphohydrolase: J415_12530.
(4) 5-(5-Phospho-D-ribosylaminoformimino)-1-(5-phosphoribosyl)-imidazole-4-carboxamide <=> N-(5'-Phospho-D-1'-ribulosylformimino)-5-amino-1-(5''-phospho-D-ribosyl)-4-imidazolecarboxamide (R04640, EC 5.3.1.16). Catalysed by phosphoribosylformimino-5-aminoimidazole carboxamide ribotide isomerase: J415_12540.
(5) N-(5'-Phospho-D-1'-ribulosylformimino)-5-amino-1-(5''-phospho-D-ribosyl)-4-imidazolecarboxamide => D-erythro-1-(Imidazol-4-yl)glycerol 3-phosphate. N-(5'-Phospho-D-1'-ribulosylformimino)-5-amino-1-(5''-phospho-D-ribosyl)-4-imidazolecarboxamide + L-Glutamine <=> D-erythro-1-(Imidazol-4-yl)glycerol 3-phosphate + 1-(5'-Phosphoribosyl)-5-amino-4-imidazolecarboxamide + L-Glutamate (R04558, EC 4.3.2.10). Catalysed by imidazole glycerol-phosphate synthase subunit HisF: J415_12535; imidazole glycerol-phosphate synthase subunit HisH: hisH (J415_12545).
(6) D-erythro-1-(Imidazol-4-yl)glycerol 3-phosphate => 3-(Imidazol-4-yl)-2-oxopropyl phosphate. D-erythro-1-(Imidazol-4-yl)glycerol 3-phosphate <=> 3-(Imidazol-4-yl)-2-oxopropyl phosphate + H2O (R03457, EC 4.2.1.19). Catalysed by imidazoleglycerol-phosphate dehydratase / histidinol-phosphatase: J415_12550.
(7) 3-(Imidazol-4-yl)-2-oxopropyl phosphate <=> L-Histidinol phosphate. L-Histidinol phosphate + 2-Oxoglutarate <=> 3-(Imidazol-4-yl)-2-oxopropyl phosphate + L-Glutamate (R03243, EC 2.6.1.9). Catalysed by histidinol-phosphate aminotransferase: J415_12555.
(8) L-Histidinol phosphate => L-Histidinol. L-Histidinol phosphate + H2O <=> L-Histidinol + Orthophosphate (R03013, EC 3.1.3.15). Catalysed by imidazoleglycerol-phosphate dehydratase / histidinol-phosphatase: J415_12550.
(9) L-Histidinol => L-Histidinal. L-Histidinol + NAD+ <=> L-Histidinal + NADH + H+ (R03012, EC 1.1.1.23). Catalysed by histidinol dehydrogenase: hisD (J415_12560).
(10) L-Histidinal => L-Histidine. L-Histidinal + H2O + NAD+ <=> L-Histidine + NADH + H+ (R01163, EC 1.1.1.23). Catalysed by histidinol dehydrogenase: hisD.

Reaction sequence 2:
(1) L-Histidine => Urocanate. L-Histidine <=> Urocanate + Ammonia (R01168, EC 4.3.1.3). Catalysed by histidine ammonia-lyase: J415_22635, J415_25765.
(2) Urocanate => 4-Imidazolone-5-propanoate. 4-Imidazolone-5-propanoate <=> Urocanate + H2O (R02914, EC 4.2.1.49). Catalysed by urocanate hydratase: J415_22640, J415_25740.
(3) 4-Imidazolone-5-propanoate => N-Formimino-L-glutamate. 4-Imidazolone-5-propanoate + H2O <=> N-Formimino-L-glutamate (R02288, EC 3.5.2.7). Catalysed by imidazolonepropionase: J415_22650, J415_25730.
(4) N-Formimino-L-glutamate => N-Formyl-L-glutamate. N-Formimino-L-glutamate + H2O <=> N-Formyl-L-glutamate + Ammonia (R02286, EC 3.5.3.13). Catalysed by formimidoylglutamate deiminase: J415_25780.
(5) N-Formyl-L-glutamate => L-Glutamate. N-Formyl-L-glutamate + H2O <=> Formate + L-Glutamate (R00525, EC 3.5.1.68). Catalysed by N-formylglutamate deformylase: J415_25725.

Further reactions:
* L-Glutamate + L-Cysteine => gamma-L-Glutamyl-L-cysteine. ATP + L-Glutamate + L-Cysteine <=> ADP + Orthophosphate + gamma-L-Glutamyl-L-cysteine (R00894, EC 6.3.2.2). Catalysed by glutamate---cysteine ligase: J415_09205.

Name of this pathway: Histidine metabolism - Klebsiella michiganensis HKOPL1
KEGG pathway koy00340
Class: Metabolism > Amino acid metabolism

Modules complete in this genome:
* Histidine biosynthesis, PRPP => histidine (M00026)
* Histidine degradation, histidine => N-formiminoglutamate => glutamate (M00045)
